Organism: Saccharomyces cerevisiae
Category: Metabolic

Description:
The biosynthesis of cardiolipin (CL) begins in the endoplasmic reticulum. Glycerone phosphate interacts with an NADPH resulting in the release of NADP and glycerol 3-phosphate. Glycerol 3-phosphate reacts with glycerol-3-phosphate O-acyltransferase resulting in the release of 1-acyl-sn-glycerol 3-phosphate (lysophosphatidic acid or LysoPA). The resulting compound reacts with an acyl-CoA via lysophosphatidate acyltransferase, resulting in the release of a phosphatidic acid (PA or 1,2-diacyl-sn-glycerol 3-phosphate). Phosphatidic acid is transported to the mitochondrial outer membrane. Once in, it gets transported into the mitochondrial inner membrane. The phosphatidic acid reacts with cytidine triphosphate through a phosphatidate cytidyltransferase resulting in the release of a CDP-diacylglycerol (CDP-DG). The resulting compound reacts with a glycerol 3-phosphate through a CDP-diacylglycerol-glycerol-3-phosphate 3-phosphatidyltransferase resulting in the release of cytidine monophosphate and phosphatidylglycerophosphate (PGP). PGP reacts with phosphatidylglycerophosphatase GEP4 resulting in the release of phosphatidylglycerol (PG). PG reacts with a CDP-DG through a cardiolipin synthase resulting in the release of CL and cytidine monophosphate. Cardiolipin remodelling begins with the removal of an acyl chain to form 1-monolysocardiolipin (1-MLCL) via the lipase Cld1p. This is followed by the enzyme Taz1p transferring an acyl chain from a phospholipid (e.g. phosphatidylcholine) to reform cardiolipin.

Reactions:
1. Hydrogen Ion + Glycerone phosphate + NADPH => NADP + Glycerol 3-phosphate
2. (2E)-Hexadecenoyl-CoA + Glycerol 3-phosphate => Coenzyme A + 1-palmitoylglycerol 3-phosphate; catalysed by Glycerol-3-phosphate O-acyltransferase (GPT2, SCT1)
3. Palmityl-CoA + 1-palmitoylglycerol 3-phosphate => Coenzyme A + PA(14:0/16:0); catalysed by oleoyl-CoA: lysophosphatidate acyltransferase (LOA1, ALE1, TGL4, SLC1, TGL5)
4. Transport: PA(14:0/16:0) [Mitochondrial Outer Membrane] => PA(14:0/16:0) [Inner Membrane]; transporter: Ups1/Mdm35p heterodimer (UPS1, MDM35)
5. Transport: PA(14:0/16:0) [Endoplasmic Reticulum] => PA(14:0/16:0) [Mitochondrial Outer Membrane]; transporter: ERMES COMPLEX (MMM1, MDM12, MDM10, MDM34)
6. Cytidine triphosphate + Hydrogen Ion + PA(14:0/16:0) => CDP-DG(14:0/16:0) + Pyrophosphate; catalysed by Phosphatidate cytidylyltransferase (CDS1, TAM41); EC 2.7.7.41
7. CDP-DG(14:0/16:0) + Glycerol 3-phosphate => PGP(14:0/16:0) + Cytidine monophosphate + Hydrogen Ion; catalysed by CDP-diacylglycerol--glycerol-3-phosphate 3-phosphatidyltransferase (PGS1); EC 2.7.8.5
8. PGP(14:0/16:0) + Water => PG(14:0/16:0) + Phosphate; catalysed by Phosphatidylglycerophosphatase GEP4, mitochondrial (GEP4); EC 3.1.3.27
9. CDP-DG(16:0/18:1(9Z)) + PG(14:0/16:0) => Cytidine monophosphate + Hydrogen Ion + CL(14:0/16:0/16:0/18:1(9Z)); catalysed by Cardiolipin synthase (CMP-forming) (CRD1); EC 2.7.8.41
10. CL(14:0/16:0/16:0/18:1(9Z)) => CL(14:0/16:0/16:0/18:1(9Z)) (the change is not specified)
11. CL(14:0/16:0/16:0/18:1(9Z)) => 1-MLCL(0:0/14:0/16:0/16:0); catalysed by lipase Cldp1 (CENPK1137D_3078)
12. 1-MLCL(0:0/14:0/16:0/16:0) => 2-MLCL(14:0/16:0/16:0/0:0)
13. 2-MLCL(14:0/16:0/16:0/0:0) => 2-MLCL(14:0/16:0/16:0/0:0) (the change is not specified)
14. 2-MLCL(14:0/16:0/16:0/0:0) => CL(14:0/16:0/16:0/18:1(9Z)); catalysed by transacylase Taz1p (CENPK1137D_1833)

Proteins:
Glycerol-3-phosphate O-acyltransferase 2 (GPT2, P36148); Glycerol-3-phosphate O-acyltransferase 1 (SCT1, P32784); acyl-CoA:lyso-phospholipid acyltransferase (ALE1, Q08548); Probable 1-acyl-sn-glycerol-3-phosphate acyltransferase (SLC1, P33333); Lipase 4 (TGL4, P36165); Lysophosphatidic acid:oleoyl-CoA acyltransferase 1 (LOA1, Q06508); Lipase 5 (TGL5, Q12043); CDP-diacylglycerol--glycerol-3-phosphate 3-phosphatidyltransferase (PGS1, P25578); Phosphatidate cytidylyltransferase, mitochondrial (TAM41, P53230); Phosphatidylglycerophosphatase GEP4, mitochondrial (GEP4, P38812); Protein UPS1, mitochondrial (UPS1, Q05776); Mitochondrial distribution and morphology protein 34 (MDM34, P53083); Phosphatidate cytidylyltransferase (CDS1, P38221); Mitochondrial distribution and morphology protein 35 (MDM35, O60200); Maintenance of mitochondrial morphology protein 1 (MMM1, P41800); Mitochondrial distribution and morphology protein 10 (MDM10, P18409); Mitochondrial distribution and morphology protein 12 (MDM12, Q92328); Cardiolipin synthase (CMP-forming) (CRD1, Q07560); lipase Cldp1 (CENPK1137D_3078, N1P9W4); transacylase Taz1p (CENPK1137D_1833, N1NWI7)

Metabolites:
(2E)-Hexadecenoyl-CoA; 1-MLCL(0:0/14:0/16:0/16:0); 1-palmitoylglycerol 3-phosphate; 2-MLCL(14:0/16:0/16:0/0:0); CDP-DG(14:0/16:0); CDP-DG(16:0/18:1(9Z)); CL(14:0/16:0/16:0/18:1(9Z)); Coenzyme A; Cytidine monophosphate; Cytidine triphosphate; Glycerol 3-phosphate; Glycerone phosphate; Hydrogen Ion; NADP; NADPH; PA(14:0/16:0); PG(14:0/16:0); PGP(14:0/16:0); Palmityl-CoA; Phosphate; Pyrophosphate; Water

Pathway: Cardiolipin Biosynthesis CL(14:0/16:0/16:0/18:1(9Z)) (SMP0008103, PW008961)